2702.180 (emmamglass/Gardnerella_Pangenome): Aminobenzoate degradation
Organism: Gardnerella vaginalis
3 reactions and 3 genes.
The model file names no subsystems; reactions are grouped by the subsystem or pathway that their identifiers have in BiGG, VMH, KEGG or MetaCyc, so a group may be only a fragment of its pathway.
Identifiers like lagg:B0E33_10030 are KEGG genes, often of other species, which seem to stand in for this genome's matching genes.

1. nitrosobenzene:NADP+ oxidoreductase (rxn31962_c), EC 1.7.1.-
   Nitrobenzol + NADPH + H+ <=> Nitrosobenzene + H2O + NADP  (cytosol)
   Genes: ag:AAK26512

2. hydroxylaminobenzene:NADP+ oxidoreductase (rxn32220_c), EC 1.7.1.-
   NADPH + H+ + Nitrosobenzene <=> N-Hydroxyarylamine + NADP  (cytosol)
   Genes: ag:AAK26512

3. Acylamide aminohydrolase (rxn03869_c), EC 3.5.1.4
   Benzamide + H2O => Benzoate + NH3  (cytosol)
   Genes: lagg:B0E33_10030 or vei:Veis_0353